Biosynthesis of cofactors - Devosia algicola
KEGG pathway dag01240
Organism: Devosia algicola (Prokaryotes > Bacteria > Alphaproteobacteria > Devosia)
The steps and any description are KEGG's general ones. This genome's genes are matched to them by orthology.
Class: Pathway map

## Adenine ribonucleotide biosynthesis, IMP => ADP,ATP (module M00049, complete in this genome)
1) IMP => N6-(1,2-Dicarboxyethyl)-AMP. GTP + IMP + L-Aspartate <=> GDP + Orthophosphate + N6-(1,2-Dicarboxyethyl)-AMP (R01135, EC 6.3.4.4). Catalysed by adenylosuccinate synthase: PSQ19_09625.
2) N6-(1,2-Dicarboxyethyl)-AMP => AMP. N6-(1,2-Dicarboxyethyl)-AMP <=> Fumarate + AMP (R01083, EC 4.3.2.2). Catalysed by adenylosuccinate lyase: purB (PSQ19_06510).
3) AMP => ADP. ATP + AMP <=> 2 ADP (R00127, EC 2.7.4.3). Catalysed by adenylate kinase: PSQ19_03015.
4) ADP => ATP. ATP + NDP <=> ADP + Nucleoside triphosphate (R00331, EC 2.7.4.6). Catalysed by nucleoside-diphosphate kinase: ndk (PSQ19_05675).

## Cobalamin biosynthesis, anaerobic, uroporphyrinogen III => sirohydrochlorin => cobyrinate a,c-diamide (module M00924, partly present)
1) Uroporphyrinogen III => Precorrin 2. 2 S-Adenosyl-L-methionine + Uroporphyrinogen III <=> 2 S-Adenosyl-L-homocysteine + Precorrin 2 (R03194, EC 2.1.1.107). Catalysed by uroporphyrin-III C-methyltransferase / precorrin-2 dehydrogenase / sirohydrochlorin ferrochelatase: cysG (PSQ19_06970); uroporphyrin-III C-methyltransferase: cobA (PSQ19_18065).
2) Precorrin 2 => Sirohydrochlorin. Precorrin 2 + NAD+ <=> Sirohydrochlorin + NADH + H+ (R03947, EC 1.3.1.76). Catalysed by uroporphyrin-III C-methyltransferase / precorrin-2 dehydrogenase / sirohydrochlorin ferrochelatase: cysG.
3) Sirohydrochlorin => Cobalt-sirohydrochlorin. Sirohydrochlorin + Cobalt ion <=> Cobalt-sirohydrochlorin + 2 H+ (R05807, EC 4.99.1.3). Catalysed by sirohydrochlorin cobaltochelatase: PSQ19_18025.
4) Cobalt-sirohydrochlorin => Cobalt-factor III. Cobalt-sirohydrochlorin + S-Adenosyl-L-methionine <=> Cobalt-factor III + S-Adenosyl-L-homocysteine (R05808, EC 2.1.1.151). Catalysed by precorrin-2/cobalt-factor-2 C20-methyltransferase: cobI (PSQ19_18040).
5) Cobalt-factor III => Cobalt-precorrin 4. S-Adenosyl-L-methionine + Cobalt-factor III + Reduced acceptor <=> S-Adenosyl-L-homocysteine + Cobalt-precorrin 4 + Acceptor (R11580, EC 2.1.1.272). Catalysed by cobalt-precorrin 5A hydrolase / cobalt-factor III methyltransferase / precorrin-3B C17-methyltransferase: cobJ (PSQ19_18045).
6) Cobalt-precorrin 4 => Cobalt-precorrin 5A. Cobalt-precorrin 4 + S-Adenosyl-L-methionine <=> Cobalt-precorrin 5A + S-Adenosyl-L-homocysteine (R05810, EC 2.1.1.271). Catalysed by precorrin-4/cobalt-precorrin-4 C11-methyltransferase: cobM (PSQ19_18050).
7) Cobalt-precorrin 5A => Cobalt-precorrin 5B. Cobalt-precorrin 5A + H2O <=> Cobalt-precorrin 5B + Acetaldehyde (R07772, EC 3.7.1.12). Catalysed by cobalt-precorrin 5A hydrolase / cobalt-factor III methyltransferase / precorrin-3B C17-methyltransferase: cobJ.
8) Cobalt-precorrin 5B => Cobalt-precorrin 6. Reaction R07773. No gene is listed for this step.
9) Cobalt-precorrin 6 => Cobalt-dihydro-precorrin 6. Cobalt-precorrin 6 + NADH + H+ <=> Cobalt-dihydro-precorrin 6 + NAD+ (R05812, EC 1.3.1.106). Catalysed by precorrin-6A/cobalt-precorrin-6A reductase: PSQ19_18055.
10) Cobalt-dihydro-precorrin 6 => Cobalt-precorrin 7. Cobalt-dihydro-precorrin 6 + S-Adenosyl-L-methionine <=> Cobalt-precorrin 7 + S-Adenosyl-L-homocysteine + CO2 (R07774, EC 2.1.1.196). Catalysed by precorrin-6B C5,15-methyltransferase / cobalt-precorrin-6B C5,C15-methyltransferase: cbiE (PSQ19_18035).
11) Cobalt-precorrin 7 => Cobalt-precorrin 8. Cobalt-precorrin 7 + S-Adenosyl-L-methionine <=> Cobalt-precorrin 8 + S-Adenosyl-L-homocysteine (R07775, EC 2.1.1.289). Catalysed by precorrin-6B C5,15-methyltransferase / cobalt-precorrin-6B C5,C15-methyltransferase: cbiE.
12) Cobalt-precorrin 8 <=> Cobyrinate (R05814, EC 5.4.99.60). Catalysed by precorrin-8X/cobalt-precorrin-8 methylmutase: PSQ19_18030.
13) Cobyrinate => Cob(II)yrinate a,c diamide. Cobyrinate + 2 L-Glutamine + 2 ATP + 2 H2O <=> Cob(II)yrinate a,c diamide + 2 L-Glutamate + 2 ADP + 2 Orthophosphate (R05815, EC 6.3.5.11). Catalysed by cobyrinic acid a,c-diamide synthase: PSQ19_18070.

## Cobalamin biosynthesis, aerobic, uroporphyrinogen III => precorrin 2 => cobyrinate a,c-diamide (module M00925, partly present)
1) Uroporphyrinogen III => Precorrin 2. Reaction R03194 (cysG, cobA), as in step 1 of module M00924.
2) Precorrin 2 => Precorrin 3A. S-Adenosyl-L-methionine + Precorrin 2 <=> S-Adenosyl-L-homocysteine + Precorrin 3A + H+ (R03948, EC 2.1.1.130). Catalysed by precorrin-2/cobalt-factor-2 C20-methyltransferase: cobI.
3) Precorrin 3A => Precorrin 3B. Reaction R05217. No gene is listed for this step.
4) Precorrin 3B => Precorrin 4. S-Adenosyl-L-methionine + Precorrin 3B <=> S-Adenosyl-L-homocysteine + Precorrin 4 (R05180, EC 2.1.1.131). Catalysed by cobalt-precorrin 5A hydrolase / cobalt-factor III methyltransferase / precorrin-3B C17-methyltransferase: cobJ.
5) Precorrin 4 => Precorrin 5. S-Adenosyl-L-methionine + Precorrin 4 <=> S-Adenosyl-L-homocysteine + Precorrin 5 (R05181, EC 2.1.1.133). Catalysed by precorrin-4/cobalt-precorrin-4 C11-methyltransferase: cobM.
6) Precorrin 5 => Precorrin 6X. Reaction R05219. No gene is listed for this step.
7) Precorrin 6X => Precorrin 6Y. Precorrin 6Y + NADP+ <=> Precorrin 6X + NADPH + H+ (R05150, EC 1.3.1.54). Catalysed by precorrin-6A/cobalt-precorrin-6A reductase: PSQ19_18055.
8) Precorrin 6Y => Precorrin 8X. 2 S-Adenosyl-L-methionine + Precorrin 6Y <=> 2 S-Adenosyl-L-homocysteine + Precorrin 8X + CO2 (R05149, EC 2.1.1.132). Catalysed by precorrin-6B C5,15-methyltransferase / cobalt-precorrin-6B C5,C15-methyltransferase: cbiE.
9) Precorrin 8X <=> Hydrogenobyrinate (R05177, EC 5.4.99.61). Catalysed by precorrin-8X/cobalt-precorrin-8 methylmutase: PSQ19_18030.
10) Hydrogenobyrinate => Hydrogenobyrinate a,c diamide. Hydrogenobyrinate + 2 L-Glutamine + 2 ATP + 2 H2O <=> Hydrogenobyrinate a,c diamide + 2 Orthophosphate + 2 L-Glutamate + 2 ADP (R05224, EC 6.3.5.9). Catalysed by cobyrinic acid a,c-diamide synthase: PSQ19_18070.
11) Hydrogenobyrinate a,c diamide => Cob(II)yrinate a,c diamide. Hydrogenobyrinate a,c diamide + Cobalt ion + ATP + H2O <=> Cob(II)yrinate a,c diamide + Orthophosphate + ADP + H+ (R05227, EC 6.6.1.2). Catalysed by cobaltochelatase CobS: cobS (PSQ19_11345); cobaltochelatase CobT: cobT (PSQ19_11350).

## Riboflavin biosynthesis, plants and bacteria, GTP => riboflavin/FMN/FAD (module M00125, partly present)
1) GTP => 2,5-Diamino-6-(5-phospho-D-ribosylamino)pyrimidin-4(3H)-one. GTP + 4 H2O <=> Formate + 2,5-Diamino-6-(5-phospho-D-ribosylamino)pyrimidin-4(3H)-one + 2 Orthophosphate (R00425, EC 3.5.4.25). Catalysed by 3,4-dihydroxy 2-butanone 4-phosphate synthase / GTP cyclohydrolase II: ribB (PSQ19_06690).
2) 2,5-Diamino-6-(5-phospho-D-ribosylamino)pyrimidin-4(3H)-one => 5-Amino-6-(5'-phosphoribosylamino)uracil. 2,5-Diamino-6-(5-phospho-D-ribosylamino)pyrimidin-4(3H)-one + H2O <=> 5-Amino-6-(5'-phosphoribosylamino)uracil + Ammonia (R03459, EC 3.5.4.26). Catalysed by diaminohydroxyphosphoribosylaminopyrimidine deaminase / 5-amino-6-(5-phosphoribosylamino)uracil reductase: ribD (PSQ19_01955).
3) 5-Amino-6-(5'-phosphoribosylamino)uracil => 5-Amino-6-(5'-phospho-D-ribitylamino)uracil. 5-Amino-6-(5'-phospho-D-ribitylamino)uracil + NADP+ <=> 5-Amino-6-(5'-phosphoribosylamino)uracil + NADPH + H+ (R03458, EC 1.1.1.193). Catalysed by diaminohydroxyphosphoribosylaminopyrimidine deaminase / 5-amino-6-(5-phosphoribosylamino)uracil reductase: ribD.
4) 5-Amino-6-(5'-phospho-D-ribitylamino)uracil => 5-Amino-6-(1-D-ribitylamino)uracil. Reaction R07280. No gene is listed for this step.
5) New starting compound: D-Ribulose 5-phosphate => L-3,4-Dihydroxybutan-2-one 4-phosphate. D-Ribulose 5-phosphate <=> L-3,4-Dihydroxybutan-2-one 4-phosphate + Formate (R07281, EC 4.1.99.12). Catalysed by 3,4-dihydroxy 2-butanone 4-phosphate synthase / GTP cyclohydrolase II: ribB.
6) 5-Amino-6-(1-D-ribitylamino)uracil + L-3,4-Dihydroxybutan-2-one 4-phosphate => 6,7-Dimethyl-8-(D-ribityl)lumazine. 5-Amino-6-(1-D-ribitylamino)uracil + L-3,4-Dihydroxybutan-2-one 4-phosphate <=> 6,7-Dimethyl-8-(D-ribityl)lumazine + 2 H2O + Orthophosphate (R04457, EC 2.5.1.78). Catalysed by 6,7-dimethyl-8-ribityllumazine synthase: PSQ19_01970.
7) 6,7-Dimethyl-8-(D-ribityl)lumazine => Riboflavin. 2 6,7-Dimethyl-8-(D-ribityl)lumazine <=> Riboflavin + 5-Amino-6-(1-D-ribitylamino)uracil (R00066, EC 2.5.1.9). Catalysed by riboflavin synthase: PSQ19_01960.
8) Riboflavin => FMN. ATP + Riboflavin <=> ADP + FMN (R00549, EC 2.7.1.26). Catalysed by riboflavin kinase / FMN adenylyltransferase: PSQ19_17930.
9) FMN => FAD. ATP + FMN <=> Diphosphate + FAD (R00161, EC 2.7.7.2). Catalysed by riboflavin kinase / FMN adenylyltransferase: PSQ19_17930.

## Heme biosynthesis, plants and bacteria, glutamate => heme (module M00121, partly present)
1) L-Glutamate => L-Glutamyl-tRNA(Glu). tRNA(Glu) + L-Glutamate + ATP <=> L-Glutamyl-tRNA(Glu) + Diphosphate + AMP (R05578, EC 6.1.1.17). Catalysed by glutamyl-tRNA synthetase: gltX (PSQ19_00795).
2) L-Glutamyl-tRNA(Glu) => (S)-4-Amino-5-oxopentanoate. Reaction R04109. No gene is listed for this step.
3) (S)-4-Amino-5-oxopentanoate => 5-Aminolevulinate. 5-Aminolevulinate <=> (S)-4-Amino-5-oxopentanoate (R02272, EC 5.4.3.8). Catalysed by glutamate-1-semialdehyde 2,1-aminomutase: PSQ19_18675.
4) 5-Aminolevulinate => Porphobilinogen. 2 5-Aminolevulinate <=> Porphobilinogen + 2 H2O (R00036, EC 4.2.1.24). Catalysed by porphobilinogen synthase: hemB (PSQ19_01915).
5) Porphobilinogen => Hydroxymethylbilane. 4 Porphobilinogen + H2O <=> Hydroxymethylbilane + 4 Ammonia (R00084, EC 2.5.1.61). Catalysed by hydroxymethylbilane synthase: hemC (PSQ19_13415).
6) Hydroxymethylbilane => Uroporphyrinogen III. Hydroxymethylbilane <=> Uroporphyrinogen III + H2O (R03165, EC 4.2.1.75). Catalysed by uroporphyrinogen-III synthase: PSQ19_13410.
7) Uroporphyrinogen III => Coproporphyrinogen III. Reaction R03197. No gene is listed for this step.
8) Coproporphyrinogen III => Protoporphyrinogen IX. Coproporphyrinogen III + Oxygen <=> Protoporphyrinogen IX + 2 CO2 + 2 H2O (R03220, EC 1.3.3.3). Catalysed by coproporphyrinogen III oxidase: hemF (PSQ19_08865).
9) Protoporphyrinogen IX => Protoporphyrin. Protoporphyrinogen IX + 3 Acceptor <=> Protoporphyrin + 3 Reduced acceptor (R12605, EC 1.3.99.-). Catalysed by protoporphyrinogen IX oxidase: hemJ (PSQ19_13820).
10) Protoporphyrin => Heme. Protoporphyrin + Fe2+ <=> Heme + 2 H+ (R00310, EC 4.98.1.1). Catalysed by protoporphyrin/coproporphyrin ferrochelatase: hemH (PSQ19_08635).

## Tetrahydrofolate biosynthesis, mediated by ribA and trpF, GTP => THF (module M00840, partly present)
1) GTP => 2,5-Diamino-6-(5-phospho-D-ribosylamino)pyrimidin-4(3H)-one. Reaction R00425 (ribB), as in step 1 of module M00125.
2) 2,5-Diamino-6-(5-phospho-D-ribosylamino)pyrimidin-4(3H)-one => Dihydroneopterin phosphate. Reaction R11072. No gene is listed for this step.
3) Dihydroneopterin phosphate => 7,8-Dihydroneopterin. Reaction R04621. No gene is listed for this step.
4) 7,8-Dihydroneopterin => 6-(Hydroxymethyl)-7,8-dihydropterin. 7,8-Dihydroneopterin <=> Glycolaldehyde + 6-(Hydroxymethyl)-7,8-dihydropterin (R03504, EC 4.1.2.25). Catalysed by 7,8-dihydroneopterin aldolase/epimerase/oxygenase: folB (PSQ19_03095).
5) 6-(Hydroxymethyl)-7,8-dihydropterin => 6-Hydroxymethyl-7,8-dihydropterin diphosphate. ATP + 6-(Hydroxymethyl)-7,8-dihydropterin <=> AMP + 6-Hydroxymethyl-7,8-dihydropterin diphosphate (R03503, EC 2.7.6.3). Catalysed by 2-amino-4-hydroxy-6-hydroxymethyldihydropteridine diphosphokinase: folK (PSQ19_03090).
6) From the product of step 4: 6-(Hydroxymethyl)-7,8-dihydropterin => Dihydropteroate. 6-(Hydroxymethyl)-7,8-dihydropterin + 4-Aminobenzoate <=> Dihydropteroate + H2O (R03066, EC 2.5.1.15). Catalysed by dihydropteroate synthase: folP (PSQ19_03100).
7) From the product of step 5: 6-Hydroxymethyl-7,8-dihydropterin diphosphate => Dihydropteroate. 6-Hydroxymethyl-7,8-dihydropterin diphosphate + 4-Aminobenzoate <=> Diphosphate + Dihydropteroate (R03067, EC 2.5.1.15). Catalysed by dihydropteroate synthase: folP.
8) Dihydropteroate => Dihydrofolate. ATP + Dihydropteroate + L-Glutamate <=> ADP + Orthophosphate + Dihydrofolate (R02237, EC 6.3.2.12, 6.3.2.17). Catalysed by dihydrofolate synthase / folylpolyglutamate synthase: PSQ19_14900.
9) Dihydrofolate <=> Tetrahydrofolate. Tetrahydrofolate + NAD+ <=> Dihydrofolate + NADH + H+ (R00936, EC 1.5.1.3). Catalysed by dihydrofolate reductase: PSQ19_07175. Alternatively: Tetrahydrofolate + NADP+ <=> Dihydrofolate + NADPH + H+ (R00939, EC 1.5.1.3). Catalysed by dihydrofolate reductase: PSQ19_07175.

## De novo pyrimidine biosynthesis, glutamine (+ PRPP) => UMP (module M00051, partly present)
1) L-Glutamine => Carbamoyl phosphate. 2 ATP + L-Glutamine + HCO3- + H2O <=> 2 ADP + Orthophosphate + L-Glutamate + Carbamoyl phosphate (R00575, EC 6.3.5.5). Catalysed by carbamoyl-phosphate synthase large subunit: PSQ19_17240; carbamoyl-phosphate synthase small subunit: carA (PSQ19_08235).
2) Carbamoyl phosphate => N-Carbamoyl-L-aspartate. Carbamoyl phosphate + L-Aspartate <=> Orthophosphate + N-Carbamoyl-L-aspartate (R01397, EC 2.1.3.2). Catalysed by aspartate carbamoyltransferase catalytic subunit: PSQ19_04525.
3) N-Carbamoyl-L-aspartate => (S)-Dihydroorotate. (S)-Dihydroorotate + H2O <=> N-Carbamoyl-L-aspartate (R01993, EC 3.5.2.3). Catalysed by dihydroorotase: PSQ19_02655, pyrC (PSQ19_04530), PSQ19_08485.
4) (S)-Dihydroorotate => Orotate. (S)-Dihydroorotate + Quinone <=> Orotate + Hydroquinone (R01868, EC 1.3.5.2). Catalysed by dihydroorotate dehydrogenase: PSQ19_18890.
5) Orotate + 5-Phospho-alpha-D-ribose 1-diphosphate => Orotidine 5'-phosphate. Orotidine 5'-phosphate + Diphosphate <=> Orotate + 5-Phospho-alpha-D-ribose 1-diphosphate (R01870, EC 2.4.2.10). Catalysed by orotate phosphoribosyltransferase: pyrE (PSQ19_01855).
6) Orotidine 5'-phosphate => UMP. Orotidine 5'-phosphate <=> UMP + CO2 (R00965, EC 4.1.1.23). Catalysed by orotidine-5'-phosphate decarboxylase: pyrF (PSQ19_13960).

## Cobalamin biosynthesis, cobyrinate a,c-diamide => cobalamin (module M00122, partly present)
1) Cob(II)yrinate a,c diamide => Adenosyl cobyrinate a,c diamide. 2 ATP + 2 Cob(II)yrinate a,c diamide + [Reduced NADPH---hemoprotein reductase] <=> 2 Triphosphate + 2 Adenosyl cobyrinate a,c diamide + [Oxidized NADPH---hemoprotein reductase] (R12184, EC 2.5.1.17). Catalysed by cob(I)alamin adenosyltransferase: PSQ19_11585; cob(I)alamin adenosyltransferase: cobO (PSQ19_18010).
2) Adenosyl cobyrinate a,c diamide => Adenosyl cobyrinate hexaamide. Reaction R05225. No gene is listed for this step.
3) Adenosyl cobyrinate hexaamide => Adenosyl cobinamide. Reaction R07302. No gene is listed for this step.
4) Adenosyl cobinamide => Adenosyl cobinamide phosphate. Adenosyl cobinamide + ATP <=> Adenosyl cobinamide phosphate + ADP (R05221, EC 2.7.1.156). Catalysed by adenosylcobinamide kinase / adenosylcobinamide-phosphate guanylyltransferase: PSQ19_18085. Alternatively: Adenosyl cobinamide + GTP <=> Adenosyl cobinamide phosphate + GDP (R06558, EC 2.7.1.156). Catalysed by adenosylcobinamide kinase / adenosylcobinamide-phosphate guanylyltransferase: PSQ19_18085.
5) Adenosyl cobinamide phosphate => Adenosine-GDP-cobinamide. Adenosyl cobinamide phosphate + GTP <=> Adenosine-GDP-cobinamide + Diphosphate (R05222, EC 2.7.7.62). Catalysed by adenosylcobinamide kinase / adenosylcobinamide-phosphate guanylyltransferase: PSQ19_18085.
6) New starting compound: Dimethylbenzimidazole => N1-(5-Phospho-alpha-D-ribosyl)-5,6-dimethylbenzimidazole. Nicotinate D-ribonucleotide + Dimethylbenzimidazole <=> Nicotinate + N1-(5-Phospho-alpha-D-ribosyl)-5,6-dimethylbenzimidazole + H+ (R04148, EC 2.4.2.21). Catalysed by nicotinate-nucleotide--dimethylbenzimidazole phosphoribosyltransferase: cobT (PSQ19_00715).
7) N1-(5-Phospho-alpha-D-ribosyl)-5,6-dimethylbenzimidazole => alpha-Ribazole. Reaction R04594. No gene is listed for this step.
8) Adenosine-GDP-cobinamide + alpha-Ribazole => Cobamide coenzyme. Cobamide coenzyme + GMP <=> Adenosine-GDP-cobinamide + alpha-Ribazole (R05223, EC 2.7.8.26). Catalysed by adenosylcobinamide-GDP ribazoletransferase: PSQ19_00710.

## Pimeloyl-ACP biosynthesis, BioC-BioH pathway, malonyl-ACP => pimeloyl-ACP (module M00572, partly present)
1) Malonyl-[acyl-carrier protein] => Malonyl-[acp] methyl ester. Reaction R09543. No gene is listed for this step.
2) Malonyl-[acp] methyl ester => 3-Ketoglutaryl-[acp] methyl ester. Malonyl-[acp] methyl ester + Malonyl-[acyl-carrier protein] <=> 3-Ketoglutaryl-[acp] methyl ester + CO2 + Acyl-carrier protein (R10115, EC 2.3.1.179, 2.3.1.41). Catalysed by 3-oxoacyl-[acyl-carrier-protein] synthase I: fabB (PSQ19_14605); 3-oxoacyl-[acyl-carrier-protein] synthase II: fabF (PSQ19_05760), fabF (PSQ19_06645).
3) 3-Ketoglutaryl-[acp] methyl ester => 3-Hydroxyglutaryl-[acp] methyl ester. 3-Ketoglutaryl-[acp] methyl ester + NADPH + H+ <=> 3-Hydroxyglutaryl-[acp] methyl ester + NADP+ (R10116, EC 1.1.1.100). Catalysed by 3-oxoacyl-[acyl-carrier protein] reductase: fabG (PSQ19_05770), PSQ19_10795, PSQ19_17055.
4) 3-Hydroxyglutaryl-[acp] methyl ester => Enoylglutaryl-[acp] methyl ester. 3-Hydroxyglutaryl-[acp] methyl ester <=> Enoylglutaryl-[acp] methyl ester + H2O (R10117, EC 4.2.1.59). Catalysed by 3-hydroxyacyl-[acyl-carrier-protein] dehydratase: fabZ (PSQ19_03355).
5) Enoylglutaryl-[acp] methyl ester => Glutaryl-[acp] methyl ester. Reaction R10118. No gene is listed for this step.
6) Glutaryl-[acp] methyl ester => 3-Ketopimeloyl-[acp] methyl ester. Glutaryl-[acp] methyl ester + Malonyl-[acyl-carrier protein] <=> 3-Ketopimeloyl-[acp] methyl ester + CO2 + Acyl-carrier protein (R10119, EC 2.3.1.179, 2.3.1.41). Catalysed by 3-oxoacyl-[acyl-carrier-protein] synthase I: fabB; 3-oxoacyl-[acyl-carrier-protein] synthase II: fabF.
7) 3-Ketopimeloyl-[acp] methyl ester => 3-Hydroxypimeloyl-[acp] methyl ester. 3-Ketopimeloyl-[acp] methyl ester + NADPH + H+ <=> 3-Hydroxypimeloyl-[acp] methyl ester + NADP+ (R10120, EC 1.1.1.100). Catalysed by 3-oxoacyl-[acyl-carrier protein] reductase: fabG, PSQ19_10795, PSQ19_17055.
8) 3-Hydroxypimeloyl-[acp] methyl ester => Enoylpimeloyl-[acp] methyl ester. 3-Hydroxypimeloyl-[acp] methyl ester <=> Enoylpimeloyl-[acp] methyl ester + H2O (R10121, EC 4.2.1.59). Catalysed by 3-hydroxyacyl-[acyl-carrier-protein] dehydratase: fabZ.
9) Enoylpimeloyl-[acp] methyl ester => Pimeloyl-[acyl-carrier protein] methyl ester. Reaction R10122. No gene is listed for this step.
10) Pimeloyl-[acyl-carrier protein] methyl ester => Pimeloyl-[acyl-carrier protein]. Reaction R09725. No gene is listed for this step.

## Pyrimidine ribonucleotide biosynthesis, UMP => UDP/UTP,CDP/CTP (module M00052, partly present)
1) UMP <=> UDP. Reaction R00158. No gene is listed for this step.
2) UDP <=> UTP. ATP + UDP <=> ADP + UTP (R00156, EC 2.7.4.6). Catalysed by nucleoside-diphosphate kinase: ndk.
3) UTP => CTP. ATP + UTP + Ammonia <=> ADP + Orthophosphate + CTP (R00571, EC 6.3.4.2). Catalysed by CTP synthase: PSQ19_03725. Alternatively: ATP + UTP + L-Glutamine + H2O <=> ADP + Orthophosphate + CTP + L-Glutamate (R00573, EC 6.3.4.2). Catalysed by CTP synthase: PSQ19_03725.
4) CTP <=> CDP. ATP + CDP <=> ADP + CTP (R00570, EC 2.7.4.6). Catalysed by nucleoside-diphosphate kinase: ndk.

## Pyridoxal phosphate biosynthesis, erythrose-4P => pyridoxal-P (module M00124, partly present)
1) D-Erythrose 4-phosphate <=> 4-Phospho-D-erythronate. Reaction R01825. No gene is listed for this step.
2) 4-Phospho-D-erythronate <=> 2-Oxo-3-hydroxy-4-phosphobutanoate. Reaction R04210. No gene is listed for this step.
3) 2-Oxo-3-hydroxy-4-phosphobutanoate <=> O-Phospho-4-hydroxy-L-threonine. Reaction R05085. No gene is listed for this step.
4) O-Phospho-4-hydroxy-L-threonine => 2-Amino-3-oxo-4-phosphonooxybutyrate. O-Phospho-4-hydroxy-L-threonine + NAD+ <=> 2-Amino-3-oxo-4-phosphonooxybutyrate + NADH + H+ (R05681, EC 1.1.1.262). Catalysed by 4-hydroxythreonine-4-phosphate dehydrogenase: PSQ19_05210, pdxA (PSQ19_05740).
5) 2-Amino-3-oxo-4-phosphonooxybutyrate => 3-Amino-2-oxopropyl phosphate. 2-Amino-3-oxo-4-phosphonooxybutyrate <=> 3-Amino-2-oxopropyl phosphate + CO2 (R07406, EC 1.1.1.262). Catalysed by 4-hydroxythreonine-4-phosphate dehydrogenase: PSQ19_05210, pdxA.
6) 3-Amino-2-oxopropyl phosphate => Pyridoxine phosphate. 3-Amino-2-oxopropyl phosphate + 1-Deoxy-D-xylulose 5-phosphate <=> Pyridoxine phosphate + Orthophosphate + 2 H2O (R05838, EC 2.6.99.2). Catalysed by pyridoxine 5-phosphate synthase: PSQ19_07110.
7) Pyridoxine phosphate => Pyridoxal phosphate. Pyridoxine phosphate + Oxygen <=> Hydrogen peroxide + Pyridoxal phosphate (R00278, EC 1.4.3.5). Catalysed by pyridoxamine 5'-phosphate oxidase: pdxH (PSQ19_18590).

## Molybdenum cofactor biosynthesis, GTP => molybdenum cofactor (module M00880, partly present)
1) GTP => (8S)-3',8-Cyclo-7,8-dihydroguanosine 5'-triphosphate. Reaction R09394. No gene is listed for this step.
2) (8S)-3',8-Cyclo-7,8-dihydroguanosine 5'-triphosphate => Precursor Z. (8S)-3',8-Cyclo-7,8-dihydroguanosine 5'-triphosphate + H2O <=> Precursor Z + Diphosphate (R11372, EC 4.6.1.17). Catalysed by cyclic pyranopterin monophosphate synthase: moaC (PSQ19_03680).
3) Precursor Z => Molybdopterin. Precursor Z + 2 Thiocarboxy-[sulfur-carrier protein] <=> Molybdopterin + 2 Sulfur-carrier protein (R09395, EC 2.8.1.12). Catalysed by molybdopterin synthase catalytic subunit: PSQ19_08715.
4) Molybdopterin => Adenylated molybdopterin. ATP + Molybdopterin <=> Diphosphate + Adenylated molybdopterin (R09726, EC 2.7.7.75). Catalysed by molybdopterin adenylyltransferase: moaB (PSQ19_18490).
5) Adenylated molybdopterin => Molybdoenzyme molybdenum cofactor. Adenylated molybdopterin + Molybdate <=> Molybdoenzyme molybdenum cofactor + AMP + H2O (R09735, EC 2.10.1.1). Catalysed by molybdopterin molybdotransferase: PSQ19_03675.

## C1-unit interconversion, prokaryotes (module M00140, partly present)
1) Tetrahydrofolate => 5,10-Methylenetetrahydrofolate. 5,10-Methylenetetrahydrofolate + Glycine + H2O <=> Tetrahydrofolate + L-Serine (R00945, EC 2.1.2.1). Catalysed by glycine hydroxymethyltransferase: PSQ19_01945.
2) 5,10-Methylenetetrahydrofolate <=> 5,10-Methenyltetrahydrofolate. 5,10-Methylenetetrahydrofolate + NADP+ <=> 5,10-Methenyltetrahydrofolate + NADPH (R01220, EC 1.5.1.5). Catalysed by methylenetetrahydrofolate dehydrogenase (NADP+) / methenyltetrahydrofolate cyclohydrolase: folD (PSQ19_03920).
3) 5,10-Methenyltetrahydrofolate <=> 10-Formyltetrahydrofolate. 5,10-Methenyltetrahydrofolate + H2O <=> 10-Formyltetrahydrofolate + H+ (R01655, EC 3.5.4.9). Catalysed by methylenetetrahydrofolate dehydrogenase (NADP+) / methenyltetrahydrofolate cyclohydrolase: folD.
4) 10-Formyltetrahydrofolate => Tetrahydrofolate. Reaction R00943. No gene is listed for this step.

## Coenzyme A biosynthesis, pantothenate => CoA (module M00120, partly present)
1) Pantothenate => D-4'-Phosphopantothenate. ATP + Pantothenate <=> ADP + D-4'-Phosphopantothenate (R03018, EC 2.7.1.33). Catalysed by type I pantothenate kinase: coaA (PSQ19_13920).
2) D-4'-Phosphopantothenate => (R)-4'-Phosphopantothenoyl-L-cysteine. Reaction R04230 or R04231. No gene is listed for this step.
3) (R)-4'-Phosphopantothenoyl-L-cysteine => Pantetheine 4'-phosphate. Reaction R03269. No gene is listed for this step.
4) Pantetheine 4'-phosphate => Dephospho-CoA. ATP + Pantetheine 4'-phosphate <=> Diphosphate + Dephospho-CoA (R03035, EC 2.7.7.3). Catalysed by pantetheine-phosphate adenylyltransferase: coaD (PSQ19_04440).
5) Dephospho-CoA => CoA. ATP + Dephospho-CoA <=> ADP + CoA (R00130, EC 2.7.1.24). Catalysed by dephospho-CoA kinase: coaE (PSQ19_13840).

## Lipoic acid biosynthesis, plants and bacteria, octanoyl-ACP => dihydrolipoyl-E2/H (module M00881, partly present)
1) Octanoyl-[acp] => [Lipoyl-carrier protein E2]-N6-octanoyl-L-lysine. Octanoyl-[acp] + Lipoyl-carrier protein E2 <=> [Lipoyl-carrier protein E2]-N6-octanoyl-L-lysine + Acyl-carrier protein (R12427, EC 2.3.1.181). Catalysed by lipoyl(octanoyl) transferase: lipB (PSQ19_03125).
2) [Lipoyl-carrier protein E2]-N6-octanoyl-L-lysine => Enzyme N6-(dihydrolipoyl)lysine. Reaction R12423. No gene is listed for this step.
3) From the substrate of step 1: Octanoyl-[acp] => [Glycine cleavage system H]-N6-octanoyl-L-lysine. Octanoyl-[acp] + Glycine cleavage system H <=> [Glycine cleavage system H]-N6-octanoyl-L-lysine + Acyl-carrier protein (R12428, EC 2.3.1.181). Catalysed by lipoyl(octanoyl) transferase: lipB.
4) [Glycine cleavage system H]-N6-octanoyl-L-lysine => Dihydrolipoylprotein. Reaction R12424. No gene is listed for this step.

## Further reactions
* 4-Amino-5-hydroxymethyl-2-methylpyrimidine diphosphate + 2-(2-Carboxy-4-methylthiazol-5-yl)ethyl phosphate => Thiamin monophosphate. 4-Amino-5-hydroxymethyl-2-methylpyrimidine diphosphate + 2-(2-Carboxy-4-methylthiazol-5-yl)ethyl phosphate <=> Thiamin monophosphate + Diphosphate + CO2 (R10712, EC 2.5.1.3). Catalysed by thiamine-phosphate pyrophosphorylase: PSQ19_09810.
* 4-Hydroxybenzoate + all-trans-Polyprenyl diphosphate => 4-Hydroxy-3-polyprenylbenzoate. all-trans-Polyprenyl diphosphate + 4-Hydroxybenzoate <=> 4-Hydroxy-3-polyprenylbenzoate + Diphosphate (R05000, EC 2.5.1.39). Catalysed by 4-hydroxybenzoate polyprenyltransferase: ubiA (PSQ19_18185).
* 2-Polyprenyl-6-hydroxyphenol => 2-Polyprenyl-6-methoxyphenol. 2-Polyprenyl-6-hydroxyphenol + S-Adenosyl-L-methionine <=> 2-Polyprenyl-6-methoxyphenol + S-Adenosyl-L-homocysteine (R08769, EC 2.1.1.222). Catalysed by 2-polyprenyl-6-hydroxyphenyl methylase / 3-demethylubiquinone-9 3-methyltransferase: ubiG (PSQ19_11205).
* 2-Polyprenyl-6-methoxyphenol => 2-Methoxy-6-all-trans-polyprenyl-1,4-benzoquinol. 2-Polyprenyl-6-methoxyphenol + Oxygen <=> 2-Methoxy-6-all-trans-polyprenyl-1,4-benzoquinol + H2O (R12658, EC 1.14.13.-). Catalysed by 2-octaprenyl-6-methoxyphenol hydroxylase: PSQ19_04360.
* 3-Demethylubiquinol => Ubiquinol. S-Adenosyl-L-methionine + 3-Demethylubiquinol <=> S-Adenosyl-L-homocysteine + Ubiquinol (R12657, EC 2.1.1.64). Catalysed by 2-polyprenyl-6-hydroxyphenyl methylase / 3-demethylubiquinone-9 3-methyltransferase: ubiG.
* Coproporphyrin III => Fe-coproporphyrin III. Fe-coproporphyrin III + 2 H+ <=> Coproporphyrin III + Fe2+ (R11329, EC 4.99.1.9). Catalysed by protoporphyrin/coproporphyrin ferrochelatase: hemH.
* Nicotinate D-ribonucleotide => Deamino-NAD+. ATP + Nicotinate D-ribonucleotide <=> Diphosphate + Deamino-NAD+ (R03005, EC 2.7.7.18). Catalysed by nicotinate-nucleotide adenylyltransferase: PSQ19_12215.
* Glycine => 5-Aminolevulinate. Succinyl-CoA + Glycine <=> 5-Aminolevulinate + CoA + CO2 (R00830, EC 2.3.1.37). Catalysed by 5-aminolevulinate synthase: hemA (PSQ19_17035).
* Sirohydrochlorin => Siroheme. Siroheme + 2 H+ <=> Fe2+ + Sirohydrochlorin (R02864, EC 4.99.1.4). Catalysed by uroporphyrin-III C-methyltransferase / precorrin-2 dehydrogenase / sirohydrochlorin ferrochelatase: cysG.
* D-Glucose 1-phosphate => UDP-glucose. UTP + D-Glucose 1-phosphate <=> Diphosphate + UDP-glucose (R00289, EC 2.7.7.9). Catalysed by UTP--glucose-1-phosphate uridylyltransferase: galU (PSQ19_10215).
* UDP-glucose => UDP-glucuronate. UDP-glucose + H2O + 2 NAD+ <=> UDP-glucuronate + 2 NADH + 2 H+ (R00286, EC 1.1.1.22). Catalysed by UDPglucose 6-dehydrogenase: PSQ19_02280.
* L-Gulonate => L-Gulono-1,4-lactone. L-Gulono-1,4-lactone + H2O <=> L-Gulonate (R02933, EC 3.1.1.17). Catalysed by gluconolactonase: PSQ19_10645.
* 2-Dehydropantoate => (R)-Pantoate. (R)-Pantoate + NADP+ <=> 2-Dehydropantoate + NADPH + H+ (R02472, EC 1.1.1.169). Catalysed by 2-dehydropantoate 2-reductase: PSQ19_05555.
* Thiamine => Thiamin diphosphate. ATP + Thiamine <=> AMP + Thiamin diphosphate (R00619, EC 2.7.6.2). Catalysed by thiamine pyrophosphokinase: PSQ19_09590.
* L-Valine <=> 3-Methyl-2-oxobutanoic acid. L-Valine + 2-Oxoglutarate <=> 3-Methyl-2-oxobutanoic acid + L-Glutamate (R01214, EC 2.6.1.42). Catalysed by branched-chain amino acid aminotransferase: PSQ19_08720, PSQ19_18665.
* L-Glutamate => gamma-L-Glutamyl-L-cysteine. ATP + L-Glutamate + L-Cysteine <=> ADP + Orthophosphate + gamma-L-Glutamyl-L-cysteine (R00894, EC 6.3.2.2). Catalysed by glutamate---cysteine ligase: PSQ19_18195.
* Chorismate => 4-Amino-4-deoxychorismate. Chorismate + L-Glutamine <=> 4-Amino-4-deoxychorismate + L-Glutamate (R01716, EC 2.6.1.85). Catalysed by para-aminobenzoate synthetase / 4-amino-4-deoxychorismate lyase: pabB (PSQ19_13995).
* 4-Amino-4-deoxychorismate => 4-Aminobenzoate. 4-Amino-4-deoxychorismate <=> 4-Aminobenzoate + Pyruvate (R05553, EC 4.1.3.38). Catalysed by para-aminobenzoate synthetase / 4-amino-4-deoxychorismate lyase: pabB.
* Heme O => Heme A. Heme O + H2O + 2 Acceptor <=> Heme A + 2 Reduced acceptor (R07412, EC 1.17.99.9). Catalysed by heme a synthase: PSQ19_02195.
* GTP => 7,8-Dihydroneopterin 3'-triphosphate. GTP + H2O <=> 7,8-Dihydroneopterin 3'-triphosphate + Formate (R00424, EC 3.5.4.16). Catalysed by GTP cyclohydrolase IA: folE (PSQ19_06340).
* 4-Methyl-5-(2-phosphooxyethyl)thiazole + 4-Amino-5-hydroxymethyl-2-methylpyrimidine diphosphate => Thiamin monophosphate. 4-Amino-5-hydroxymethyl-2-methylpyrimidine diphosphate + 4-Methyl-5-(2-phosphooxyethyl)thiazole <=> Diphosphate + Thiamin monophosphate (R03223, EC 2.5.1.3). Catalysed by thiamine-phosphate pyrophosphorylase: PSQ19_09810.
* Dihydrofolate <=> Folate. Dihydrofolate + NAD+ <=> Folate + NADH + H+ (R02235, EC 1.5.1.3). Catalysed by dihydrofolate reductase: PSQ19_07175.
* Folate => Tetrahydrofolate. Tetrahydrofolate + 2 NAD+ <=> Folate + 2 NADH + 2 H+ (R00937, EC 1.5.1.3). Catalysed by dihydrofolate reductase: PSQ19_07175.
* Tetrahydrofolate <=> THF-L-glutamate. ATP + Tetrahydrofolate + L-Glutamate <=> ADP + Orthophosphate + THF-L-glutamate (R00942, EC 6.3.2.17). Catalysed by dihydrofolate synthase / folylpolyglutamate synthase: PSQ19_14900.
* Folate => Tetrahydrofolate. Tetrahydrofolate + 2 NADP+ <=> Folate + 2 NADPH + 2 H+ (R00940, EC 1.5.1.3). Catalysed by dihydrofolate reductase: PSQ19_07175.
* Dihydrofolate <=> Folate. Dihydrofolate + NADP+ <=> Folate + NADPH + H+ (R02236, EC 1.5.1.3). Catalysed by dihydrofolate reductase: PSQ19_07175.
* Enzyme N6-(dihydrolipoyl)lysine <=> Enzyme N6-(lipoyl)lysine. Enzyme N6-(dihydrolipoyl)lysine + NAD+ <=> Enzyme N6-(lipoyl)lysine + NADH + H+ (R07618, EC 1.8.1.4). Catalysed by dihydrolipoyl dehydrogenase: lpdA (PSQ19_12940).
* L-Methionine => S-Adenosyl-L-methionine. Orthophosphate + Diphosphate + S-Adenosyl-L-methionine <=> ATP + L-Methionine + H2O (R00177, EC 2.5.1.6). Catalysed by S-adenosylmethionine synthetase: metK (PSQ19_15875).
* Nicotinate => Nicotinate D-ribonucleotide. Nicotinate D-ribonucleotide + Diphosphate + ADP + Orthophosphate <=> Nicotinate + 5-Phospho-alpha-D-ribose 1-diphosphate + ATP + H2O + H+ (R01724, EC 6.3.4.21). Catalysed by nicotinate phosphoribosyltransferase: pncB (PSQ19_15055).
* Cob(I)alamin => Cobamide coenzyme. ATP + Cob(I)alamin <=> Triphosphate + Cobamide coenzyme (R01492, EC 2.5.1.17). Catalysed by cob(I)alamin adenosyltransferase: PSQ19_11585; cob(I)alamin adenosyltransferase: cobO.
* L-Cysteine => [Enzyme]-S-sulfanylcysteine. [Enzyme]-cysteine + L-Cysteine <=> [Enzyme]-S-sulfanylcysteine + L-Alanine (R07460, EC 2.8.1.7). Catalysed by cysteine desulfurase: PSQ19_04775.
* 7,8-Dihydrobiopterin => Tetrahydrobiopterin. Tetrahydrobiopterin + NADP+ <=> 7,8-Dihydrobiopterin + NADPH + H+ (R11765, EC 1.5.1.3). Catalysed by dihydrofolate reductase: PSQ19_07175.
* THF-polyglutamate <=> THF-polyglutamate. ATP + THF-polyglutamate(n) + L-Glutamate <=> ADP + Orthophosphate + THF-polyglutamate(n+1) (R04241, EC 6.3.2.17). Catalysed by dihydrofolate synthase / folylpolyglutamate synthase: PSQ19_14900.

## Modules complete in this genome
* Adenine ribonucleotide biosynthesis, IMP => ADP,ATP (M00049)
